Alternate Carbon, Levulinate Metabolism in an organism or community that the file does not name
Subsystem of SRR9220356.asm1 (Gibbons-Lab/2021_microbiome_course_data), a genome-scale metabolic model of an organism or community that the file does not name. It holds 7 reactions and 2 genes.
The model file names no subsystems; reactions are grouped by the subsystem or pathway that their identifiers have in BiGG, VMH, KEGG or MetaCyc, so a group may be only a fragment of its pathway.

1. Levulinate CoA ligase (LEVUACOAL)
   4 Oxopentanoate + ATP + CoA → 4 Oxopentanoyl CoA + AMP + Diphosphate  (cytosol)
   Genes: k141_95_161

2. 4 Oxopentanoyl CoA 4 dehydrogenase (NAD) (4OXPTCOADHx)
   4 Oxopentanoyl CoA + H+ + NADH → 4 Hydroxypentanoyl CoA + NAD+  (cytosol)
   Genes: k141_62_15

3. 4 Hydroxypentanoyl CoA kinase (4HPTNCOAK)
   4 Hydroxypentanoyl CoA + ATP → 4 Phosphooxypentanoyl CoA + ADP + H+  (cytosol)

4. 4 (Phosphooxy pentanoyl CoA mutase (4POPCOAM)
   4 Phosphooxypentanoyl CoA → 3 Pentenoyl CoA + Phosphate  (cytosol)

5. 4 (Phosphooxy pentanoyl CoA mutase (4POPCOAM2)
   3 Pentenoyl CoA ⇌ 2 Pentenoyl CoA  (cytosol)

6. 4 (Phosphooxy pentanoyl CoA mutase (4POPCOAM3)
   2 Pentenoyl CoA + H2O → 3-Hydroxypentoyl-CoA  (cytosol)

7. 4 Oxopentanoyl CoA 4 dehydrogenase (NADP) (4OXPTCOADHy)
   4 Oxopentanoyl CoA + H+ + NADPH → 4 Hydroxypentanoyl CoA + NADP+  (cytosol)
   Genes: k141_62_15